1310.8 (emmamglass/PATHGENN): Valine, leucine and isoleucine biosynthesis
Organism: Streptococcus sobrinus
17 reactions and 11 genes.
The model file names no subsystems; reactions are grouped by the subsystem or pathway that their identifiers have in BiGG, VMH, KEGG or MetaCyc, so a group may be only a fragment of its pathway.
Identifiers like ssob:DK181_04555 are KEGG genes, often of other species, which seem to stand in for this genome's matching genes.

reaction | equation | compartment | EC | gene rule | PMID
(R)-2-Methylmalate Hydro-Lyase | D-Citramalate <=> H2O + Citraconate | cytosol | 4.2.1.35 | ssob:DK181_04555 or ssob:DK181_04560 | -
2-methylmaleate hydratase | Citraconate + H2O <=> D-erythro-3-Methylmalate | cytosol | - | ssob:DK181_04555 or ssob:DK181_04560 | -
(2R,3S)-3-methylmalate:NAD+ oxidoreductase | NAD + D-erythro-3-Methylmalate => 2-Oxobutyrate + NADH + CO2 | cytosol | 1.1.1.85 | ssob:DK181_04545 | -
Acetolactate Synthase | Pyruvate + H+ + 2-Oxobutyrate <=> CO2 + 2-Aceto-2-hydroxybutanoate | cytosol | 2.2.1.6 | ssob:DK181_01080 or ssob:DK181_04290 or ssob:DK181_01075 | -
(S)-2-Aceto-2-hydroxybutanoate:NADP+ oxidoreductase (isomerizing) | 2-Aceto-2-hydroxybutanoate <=> (R)-3-Hydroxy-3-methyl-2-oxopentanoate | cytosol | 1.1.1.86, 5.4.99.3 | ssob:DK181_01085 | -
(R)-2,3-Dihydroxy-3-methylpentanoate:NADP+ oxidoreductase | NADP + 2,3-Dihydroxy-3-methylvalerate <=> NADPH + H+ + (R)-3-Hydroxy-3-methyl-2-oxopentanoate | cytosol | 1.1.1.86 | ssob:DK181_01085 | -
Isopropylmalate Isomerase | 3-Isopropylmalate <=> H2O + 2-Isopropylmaleate | cytosol | 4.2.1.33 | ssob:DK181_04555 or ssob:DK181_04560 | -
Isopropylmalate Isomerase | 2-Isopropylmalate <=> 2-Isopropylmaleate + H2O | cytosol | 4.2.1.33 | ssob:DK181_04555 or ssob:DK181_04560 | -
Dihydroxy-Acid Dehydratase | 2,3-Dihydroxy-3-methylvalerate => 3MOP + H2O | cytosol | 4.2.1.9 | ssob:DK181_03730 | -
(2R,3S)-3-isopropylmalate:NAD+ oxidoreductase | NAD + 3-Isopropylmalate <=> 2-isopropyl-3-oxosuccinate + NADH + H+ | cytosol | 1.1.1.85 | ssob:DK181_04545 | -
Valine--Pyruvate Aminotransferase | L-Valine + Pyruvate <=> L-Alanine + 3-Methyl-2-oxobutanoate | cytosol | 2.6.1.66 | lrn:CMV25_06685 or ssob:DK181_02210 | -
2-Isopropylmalate Synthase | 3-Methyl-2-oxobutanoate + H2O + Acetyl-CoA => CoA + H+ + 2-Isopropylmalate | cytosol | 2.3.3.13, 4.1.3.12 | ssob:DK181_04540 | -
(S)-2-acetolactate pyruvate-lyase (carboxylating) | 2 Pyruvate + H+ => CO2 + (2S)-2-hydroxy-2-methyl-3-oxobutanoate | cytosol | 2.2.1.6, 4.1.3.18 | ssob:DK181_01080 or ssob:DK181_04290 or ssob:DK181_01075 | -
(R)-2,3-Dihydroxy-3-methylbutanoate:NADP+ oxidoreductase (isomerizing) | NADPH + H+ + (2S)-2-hydroxy-2-methyl-3-oxobutanoate <=> NADP + (2R)-2,3-dihydroxy-3-methylbutanoate | cytosol | 1.1.1.86 | ssob:DK181_01085 | -
(R)-2,3-Dihydroxy-3-methylbutanoate hydro-lyase | (2R)-2,3-dihydroxy-3-methylbutanoate => H2O + 3-Methyl-2-oxobutanoate | cytosol | 4.2.1.9 | ssob:DK181_03730 | -
(S)-2-Acetolactate methylmutase | (2S)-2-hydroxy-2-methyl-3-oxobutanoate <=> 2-Oxo-3-hydroxyisovalerate | cytosol | 1.1.1.86, 5.4.99.3 | ssob:DK181_01085 | -
(R)-2,3-Dihydroxy-3-methylbutanoate:NADP+ oxidoreductase | NADP + 2,3-Dihydroxy-isovalerate <=> NADPH + H+ + 2-Oxo-3-hydroxyisovalerate | cytosol | 1.1.1.86 | ssob:DK181_01085 | -